Lactobacillus plantarum strain Nizo2457 (Tjmoutinho/Lactobacillus): Fructose and mannose metabolism
Organism: Lactiplantibacillus plantarum
9 reactions and 11 genes.
The model file names no subsystems; reactions are grouped by the subsystem or pathway that their identifiers have in BiGG, VMH, KEGG or MetaCyc, so a group may be only a fragment of its pathway.

1. D-sorbitol-6-phosphate:NAD 2-oxidoreductase (rxn03886_c), EC 1.1.1.140
   NAD + Sorbitol 6-phosphate <-> NADH + H+ + D-fructose-6-phosphate  (cytosol)
   Genes: 1590_._239_._peg_._1875 or 1590_._239_._peg_._1875

2. ATP:6-deoxy-L-galactose 1-phosphotransferase (rxn02262_c), EC 2.7.1.52
   ATP + L-Fucose <-> ADP + H+ + L-Fucose 1-phosphate  (cytosol)
   Genes: 1590_._239_._peg_._1311

3. ATP:D-fructose 1-phosphotransferase (rxn00627_c), EC 2.7.1.3
   ATP + D-Fructose <-> ADP + H+ + D-fructose-1-phosphate  (cytosol)
   Genes: 1590_._239_._peg_._838

4. ATP:D-fructose-1-phosphate 6-phosphotransferase (rxn01492_c), EC 2.7.1.56
   ATP + D-fructose-1-phosphate <-> ADP + H+ + D-fructose-1,6-bisphosphate  (cytosol)
   Genes: 1590_._239_._peg_._1311 or 1590_._239_._peg_._602

5. D-Fructose 1-phosphate D-glyceraldehyde-3-phosphate-lyase (rxn01870_c), EC 4.1.2.13
   D-fructose-1-phosphate <-> Glycerone-phosphate + D-Glyceraldehyde  (cytosol)
   Genes: 1590_._239_._peg_._1794

6. L-Rhamnulose-1-phosphate lactaldehyde-lyase (rxn01621_c), EC 4.1.2.19
   L-Rhamnulose 1-phosphate <-> Glycerone-phosphate + L-Lactaldehyde  (cytosol)
   Genes: 1590_._239_._peg_._1596 or (1590_._239_._peg_._2566 or 1590_._239_._peg_._553)

7. ATP:D-glyceraldehyde 3-phosphotransferase (rxn00780_c), EC 2.7.1.28
   ATP + D-Glyceraldehyde <-> ADP + H+ + Glyceraldehyde3-phosphate  (cytosol)
   Genes: 1590_._239_._peg_._2834

8. L-Rhamnose ketol-isomerase (rxn01761_c), EC 5.3.1.14
   L-Rhamnose <-> L-Rhamnulose  (cytosol)
   Genes: 1590_._239_._peg_._1595 or 1590_._239_._peg_._1595

9. ATP:L-rhamnulose 1-phosphotransferase (rxn02161_c), EC 2.7.1.5
   ATP + L-Rhamnulose <-> ADP + H+ + L-Rhamnulose 1-phosphate  (cytosol)
   Genes: 1590_._239_._peg_._1593